28188.26 (emmamglass/PATHGENN): Pantothenate and CoA biosynthesis
Organism: Capnocytophaga canimorsus
12 reactions and 12 genes.
The model file names no subsystems; reactions are grouped by the subsystem or pathway that their identifiers have in BiGG, VMH, KEGG or MetaCyc, so a group may be only a fragment of its pathway.
Gene identifiers with a prefix, such as ccm:Ccan_03320, appear to be sequence matches in KEGG and can belong to other species.

reaction | equation | compartment | EC | gene rule | PMID
rxn06023_c: CoA:apo-[acyl-carrier-protein] pantetheinephosphotransferase | apo-ACP + CoA ⇌ Adenosine 3-5-bisphosphate + ACP | cytosol | 2.7.8.-, 2.7.8.7 | ccm:Ccan_03320 | -
rxn33164_c: Acetolactate Synthase | 2 Pyruvate + H+ → CO2 + ALCTT | cytosol | 2.2.1.6 | ccm:Ccan_06010 or rub:GBA63_11955 or ccm:Ccan_06020 | -
rxn33637_c: 2,3-Dihydroxy-3-Methylbutanoate:Nadp+ Oxidoreductase (Isomerizing) | NADPH + ALCTT + H+ ⇌ NADP + 2,3-Dihydroxy-isovalerate | cytosol | 1.1.1.86 | capq:CGC52_01305 | -
rxn32553_c: 2,3-Dihydroxy-3-methylbutanoate hydro-lyase | 2,3-Dihydroxy-isovalerate → H2O + 3-Methyl-2-oxobutanoate | cytosol | 4.2.1.9 | ccm:Ccan_06030 | -
rxn30578_c: 3-CH3-2-OXOBUTANOATE-OH-CH3-XFER-RXN | H2O + 3-Methyl-2-oxobutanoate + 5-10-Methylenetetrahydrofolate ⇌ 2-Dehydropantoate + Tetrahydrofolate | cytosol | 2.1.2.11 | ccm:Ccan_06330 | -
rxn02128_c: ATP:pantothenate 4'-phosphotransferase | Pantetheine + ATP ⇌ Phosphopantetheine + ADP + H+ | cytosol | 2.7.1.33, 2.7.1.34 | ccm:Ccan_02530 | -
rxn32643_c: Pantetheine-Phosphate Adenylyltransferase | Phosphopantetheine + ATP → Dephospho-CoA + PPi | cytosol | 2.7.7.3 | ccm:Ccan_13850 | -
rxn33067_c: Dephospho-Coa Kinase | ATP + Dephospho-CoA → ADP + CoA + H+ | cytosol | 2.7.1.24 | ccm:Ccan_08560 or pdt:Prede_1602 | -
rxn12510_c: ATP:pantothenate 4'-phosphotransferase | ATP + PAN ⇌ ADP + H+ + 4-phosphopantothenate | cytosol | 2.7.1.33 | ccm:Ccan_02530 | -
rxn09177_c: (R)-4'-Phosphopantothenate:L-Cysteine Ligase | 4-phosphopantothenate + CTP + L-Cysteine → PPi + CMP + 2 H+ + (R)-4'-Phosphopantothenoyl-L-cysteine | cytosol | 6.3.2.5 | ccm:Ccan_09400 | -
rxn02341_c: N-[(R)-4'-Phosphopantothenoyl]-L-cysteine carboxy-lyase | (R)-4'-Phosphopantothenoyl-L-cysteine + H+ → CO2 + Phosphopantetheine | cytosol | 4.1.1.36 | ccm:Ccan_09400 | -
rxn03047_c: ATP:pantothenate 4'-phosphotransferase | N-Pantothenoylcysteine + ATP ⇌ ADP + H+ + (R)-4'-Phosphopantothenoyl-L-cysteine | cytosol | 2.7.1.33 | ccm:Ccan_02530 | -